iFF708 (Sophlechim/Modelagem-in-silico-de-plataformas-microbianas-em-escala-gen-mica): Fatty acid degradation
Organism: Saccharomyces cerevisiae S288C
5 reactions and 3 genes.

- NAD(+)_C21H27N7O14P2 + (3S)-3-hydroxyacyl-CoA_C24H39N7O18P3SR ⇌ 3-oxoacyl-CoAs_C24H37N7O18P3SR + NADH_C21H29N7O14P2 in the cytosol. D-3-hydroxyacyl-CoA dehydrogenase (EC 1.1.1.-), encoded by FOX2.
- 3-oxoacyl-CoAs_C24H37N7O18P3SR + coenzyme A_C21H36N7O16P3S → acetyl-CoA_C23H38N7O17P3S + acyl CoAs in the cytosol. 3-ketoacyl-CoA thiolase, peroxisomal (EC 2.3.1.16), encoded by POT1.
- 7 FAD_C27H33N9O15P2 [mitochondrion] + myristic acid_C14H28O2 [cytosol] + 7 NAD(+)_C21H27N7O14P2 [cytosol] + 7 coenzyme A_C21H36N7O16P3S [cytosol] + ATP_C10H16N5O13P3 [cytosol] → 7 FADH2_C27H35N9O15P2 [mitochondrion] + diphosphate_H4O7P2 [cytosol] + 7 acetyl-CoA_C23H38N7O17P3S [cytosol] + 7 NADH_C21H29N7O14P2 [cytosol] + AMP_C10H14N5O7P [cytosol]. Grouped fatty acid degradation, encoded by (POX1 and FOX2) and POT1.
- 8 FAD_C27H33N9O15P2 [mitochondrion] + 8 NAD(+)_C21H27N7O14P2 [cytosol] + 8 coenzyme A_C21H36N7O16P3S [cytosol] + ATP_C10H16N5O13P3 [cytosol] + palmitic acid_C16H32O2 [cytosol] → 8 FADH2_C27H35N9O15P2 [mitochondrion] + diphosphate_H4O7P2 [cytosol] + 8 acetyl-CoA_C23H38N7O17P3S [cytosol] + 8 NADH_C21H29N7O14P2 [cytosol] + AMP_C10H14N5O7P [cytosol]. Grouped fatty acid degradation, encoded by (POX1 and FOX2) and POT1.
- 9 FAD_C27H33N9O15P2 [mitochondrion] + 9 NAD(+)_C21H27N7O14P2 [cytosol] + 9 coenzyme A_C21H36N7O16P3S [cytosol] + stearic acid_C18H36O2 [cytosol] + ATP_C10H16N5O13P3 [cytosol] → 9 FADH2_C27H35N9O15P2 [mitochondrion] + diphosphate_H4O7P2 [cytosol] + 9 acetyl-CoA_C23H38N7O17P3S [cytosol] + 9 NADH_C21H29N7O14P2 [cytosol] + AMP_C10H14N5O7P [cytosol]. Grouped fatty acid degradation, encoded by (POX1 and FOX2) and POT1.

Genes: FOX2, POX1, POT1